Fig3A_workspace (cristalzucsd/Achromobacter_xylosoxidans): Transport, ABC system
Organism: Achromobacter
34 reactions and 45 genes.
The model file names no subsystems; reactions are grouped by the subsystem or pathway that their identifiers have in BiGG, VMH, KEGG or MetaCyc, so a group may be only a fragment of its pathway.

1. GABA transport via ABC system  periplasm
   4-Aminobutanoate [periplasm] + ATP [cytosol] + H2O [cytosol] => 4-Aminobutanoate [cytosol] + ADP [cytosol] + H+ [cytosol] + Phosphate [cytosol]
   Genes: G_fig_222_273_peg_23 [fig_222_273_peg_23] and G_fig_222_273_peg_4729 [fig_222_273_peg_4729] and G_fig_222_273_peg_5554 [fig_222_273_peg_5554]

2. D amino valeric acid transport via ABC system  periplasm
   5-Aminopentanoate [periplasm] + ATP [cytosol] + H2O [cytosol] => 5-Aminopentanoate [cytosol] + ADP [cytosol] + H+ [cytosol] + Phosphate [cytosol]
   Genes: G_fig_222_273_peg_3146 [fig_222_273_peg_3146] and G_fig_222_273_peg_3148 [fig_222_273_peg_3148] and G_fig_222_273_peg_3149 [fig_222_273_peg_3149] and G_fig_222_273_peg_3150 [fig_222_273_peg_3150] and G_fig_222_273_peg_3163 [fig_222_273_peg_3163]

3. L Alaninylglutamate  LalaLglu  transport via ABC system  periplasm
   L-alanine-L-glutamate [periplasm] + ATP [cytosol] + H2O [cytosol] => L-alanine-L-glutamate [cytosol] + ADP [cytosol] + H+ [cytosol] + Phosphate [cytosol]
   Genes: (G_fig_222_273_peg_1066 [fig_222_273_peg_1066] and G_fig_222_273_peg_1198 [fig_222_273_peg_1198] and G_fig_222_273_peg_2532 [fig_222_273_peg_2532] and G_fig_222_273_peg_4558 [fig_222_273_peg_4558]) or (G_fig_222_273_peg_1066 [fig_222_273_peg_1066] and G_fig_222_273_peg_1198 [fig_222_273_peg_1198] and G_fig_222_273_peg_2182 [fig_222_273_peg_2182] and G_fig_222_273_peg_2532 [fig_222_273_peg_2532] and G_fig_222_273_peg_4558 [fig_222_273_peg_4558])

4. L Alaninylhistidine  Ala His  transport via ABC system  periplasm
   L alaninylhistidine [periplasm] + ATP [cytosol] + H2O [cytosol] => ADP [cytosol] + L alaninylhistidine [cytosol] + H+ [cytosol] + Phosphate [cytosol]
   Genes: (G_fig_222_273_peg_1066 [fig_222_273_peg_1066] and G_fig_222_273_peg_1198 [fig_222_273_peg_1198] and G_fig_222_273_peg_2532 [fig_222_273_peg_2532] and G_fig_222_273_peg_4558 [fig_222_273_peg_4558]) or (G_fig_222_273_peg_1066 [fig_222_273_peg_1066] and G_fig_222_273_peg_1198 [fig_222_273_peg_1198] and G_fig_222_273_peg_2182 [fig_222_273_peg_2182] and G_fig_222_273_peg_2532 [fig_222_273_peg_2532] and G_fig_222_273_peg_4558 [fig_222_273_peg_4558])

5. L Alaninylleucine  Ala Leu  transport via ABC system  periplasm
   L alaninylleucine [periplasm] + ATP [cytosol] + H2O [cytosol] => ADP [cytosol] + L alaninylleucine [cytosol] + H+ [cytosol] + Phosphate [cytosol]
   Genes: (G_fig_222_273_peg_1066 [fig_222_273_peg_1066] and G_fig_222_273_peg_1198 [fig_222_273_peg_1198] and G_fig_222_273_peg_2532 [fig_222_273_peg_2532] and G_fig_222_273_peg_4558 [fig_222_273_peg_4558]) or (G_fig_222_273_peg_1066 [fig_222_273_peg_1066] and G_fig_222_273_peg_1198 [fig_222_273_peg_1198] and G_fig_222_273_peg_2182 [fig_222_273_peg_2182] and G_fig_222_273_peg_2532 [fig_222_273_peg_2532] and G_fig_222_273_peg_4558 [fig_222_273_peg_4558])

6. L Alaninylthreonine  Ala thr  transport via ABC system  periplasm
   L alaninylthreonine [periplasm] + ATP [cytosol] + H2O [cytosol] => ADP [cytosol] + L alaninylthreonine [cytosol] + H+ [cytosol] + Phosphate [cytosol]
   Genes: (G_fig_222_273_peg_1066 [fig_222_273_peg_1066] and G_fig_222_273_peg_1198 [fig_222_273_peg_1198] and G_fig_222_273_peg_2532 [fig_222_273_peg_2532] and G_fig_222_273_peg_4558 [fig_222_273_peg_4558]) or (G_fig_222_273_peg_1066 [fig_222_273_peg_1066] and G_fig_222_273_peg_1198 [fig_222_273_peg_1198] and G_fig_222_273_peg_2182 [fig_222_273_peg_2182] and G_fig_222_273_peg_2532 [fig_222_273_peg_2532] and G_fig_222_273_peg_4558 [fig_222_273_peg_4558])

7. L Alaninyltryptophan  Ala Trp  transport via ABC system  periplasm
   L alaninyltryptophan [periplasm] + ATP [cytosol] + H2O [cytosol] => ADP [cytosol] + L alaninyltryptophan [cytosol] + H+ [cytosol] + Phosphate [cytosol]
   Genes: (G_fig_222_273_peg_1066 [fig_222_273_peg_1066] and G_fig_222_273_peg_1198 [fig_222_273_peg_1198] and G_fig_222_273_peg_2532 [fig_222_273_peg_2532] and G_fig_222_273_peg_4558 [fig_222_273_peg_4558]) or (G_fig_222_273_peg_1066 [fig_222_273_peg_1066] and G_fig_222_273_peg_1198 [fig_222_273_peg_1198] and G_fig_222_273_peg_2182 [fig_222_273_peg_2182] and G_fig_222_273_peg_2532 [fig_222_273_peg_2532] and G_fig_222_273_peg_4558 [fig_222_273_peg_4558])

8. Beta alanyl L alanine transport via ABC system  periplasm
   ATP [cytosol] + Beta alanylL alanine [periplasm] + H2O [cytosol] => ADP [cytosol] + Beta alanylL alanine [cytosol] + H+ [cytosol] + Phosphate [cytosol]
   Genes: (G_fig_222_273_peg_1066 [fig_222_273_peg_1066] and G_fig_222_273_peg_1198 [fig_222_273_peg_1198] and G_fig_222_273_peg_2532 [fig_222_273_peg_2532] and G_fig_222_273_peg_4558 [fig_222_273_peg_4558]) or (G_fig_222_273_peg_1066 [fig_222_273_peg_1066] and G_fig_222_273_peg_1198 [fig_222_273_peg_1198] and G_fig_222_273_peg_2182 [fig_222_273_peg_2182] and G_fig_222_273_peg_2532 [fig_222_273_peg_2532] and G_fig_222_273_peg_4558 [fig_222_273_peg_4558])

9. Beta alanyl beta alanine transport via ABC system  periplasm
   ATP [cytosol] + Beta alanyl beta alanine [periplasm] + H2O [cytosol] => ADP [cytosol] + Beta alanyl beta alanine [cytosol] + H+ [cytosol] + Phosphate [cytosol]
   Genes: (G_fig_222_273_peg_1066 [fig_222_273_peg_1066] and G_fig_222_273_peg_1198 [fig_222_273_peg_1198] and G_fig_222_273_peg_2532 [fig_222_273_peg_2532] and G_fig_222_273_peg_4558 [fig_222_273_peg_4558]) or (G_fig_222_273_peg_1066 [fig_222_273_peg_1066] and G_fig_222_273_peg_1198 [fig_222_273_peg_1198] and G_fig_222_273_peg_2182 [fig_222_273_peg_2182] and G_fig_222_273_peg_2532 [fig_222_273_peg_2532] and G_fig_222_273_peg_4558 [fig_222_273_peg_4558])

10. Beta alanyl L glycine transport via ABC system  periplasm
   ATP [cytosol] + Beta alanylL glycine [periplasm] + H2O [cytosol] => ADP [cytosol] + Beta alanylL glycine [cytosol] + H+ [cytosol] + Phosphate [cytosol]
   Genes: (G_fig_222_273_peg_1066 [fig_222_273_peg_1066] and G_fig_222_273_peg_1198 [fig_222_273_peg_1198] and G_fig_222_273_peg_2532 [fig_222_273_peg_2532] and G_fig_222_273_peg_4558 [fig_222_273_peg_4558]) or (G_fig_222_273_peg_1066 [fig_222_273_peg_1066] and G_fig_222_273_peg_1198 [fig_222_273_peg_1198] and G_fig_222_273_peg_2182 [fig_222_273_peg_2182] and G_fig_222_273_peg_2532 [fig_222_273_peg_2532] and G_fig_222_273_peg_4558 [fig_222_273_peg_4558])

11. Beta alanyl L leucine transport via ABC system  periplasm
   ATP [cytosol] + Beta alanylL leucine [periplasm] + H2O [cytosol] => ADP [cytosol] + Beta alanylL leucine [cytosol] + H+ [cytosol] + Phosphate [cytosol]
   Genes: (G_fig_222_273_peg_1066 [fig_222_273_peg_1066] and G_fig_222_273_peg_1198 [fig_222_273_peg_1198] and G_fig_222_273_peg_2532 [fig_222_273_peg_2532] and G_fig_222_273_peg_4558 [fig_222_273_peg_4558]) or (G_fig_222_273_peg_1066 [fig_222_273_peg_1066] and G_fig_222_273_peg_1198 [fig_222_273_peg_1198] and G_fig_222_273_peg_2182 [fig_222_273_peg_2182] and G_fig_222_273_peg_2532 [fig_222_273_peg_2532] and G_fig_222_273_peg_4558 [fig_222_273_peg_4558])

12. Beta alanyl L alanine transport via ABC system  periplasm
   ATP [cytosol] + Beta Alaninamide [periplasm] + H2O [cytosol] => ADP [cytosol] + Beta Alaninamide [cytosol] + H+ [cytosol] + Phosphate [cytosol]
   Genes: (G_fig_222_273_peg_1066 [fig_222_273_peg_1066] and G_fig_222_273_peg_1198 [fig_222_273_peg_1198] and G_fig_222_273_peg_2532 [fig_222_273_peg_2532] and G_fig_222_273_peg_4558 [fig_222_273_peg_4558]) or (G_fig_222_273_peg_1066 [fig_222_273_peg_1066] and G_fig_222_273_peg_1198 [fig_222_273_peg_1198] and G_fig_222_273_peg_2182 [fig_222_273_peg_2182] and G_fig_222_273_peg_2532 [fig_222_273_peg_2532] and G_fig_222_273_peg_4558 [fig_222_273_peg_4558])

13. Carnosine transport via ABC system  periplasm
   ATP [cytosol] + L-Carnosine [periplasm] + H2O [cytosol] => ADP [cytosol] + L-Carnosine [cytosol] + H+ [cytosol] + Phosphate [cytosol]
   Genes: (G_fig_222_273_peg_1066 [fig_222_273_peg_1066] and G_fig_222_273_peg_1198 [fig_222_273_peg_1198] and G_fig_222_273_peg_2532 [fig_222_273_peg_2532] and G_fig_222_273_peg_4558 [fig_222_273_peg_4558]) or (G_fig_222_273_peg_1066 [fig_222_273_peg_1066] and G_fig_222_273_peg_1198 [fig_222_273_peg_1198] and G_fig_222_273_peg_2182 [fig_222_273_peg_2182] and G_fig_222_273_peg_2532 [fig_222_273_peg_2532] and G_fig_222_273_peg_4558 [fig_222_273_peg_4558])

14. Choline sulfate ABC transporter
   ATP [cytosol] + Choline sulfate [periplasm] + H2O [cytosol] => ADP [cytosol] + Choline sulfate [cytosol] + H+ [cytosol] + Phosphate [cytosol]
   Genes: G_fig_222_273_peg_4685 [fig_222_273_peg_4685]

15. D leucine transport via ABC system  periplasm
   ATP [cytosol] + H2O [cytosol] + D Leucine [periplasm] => ADP [cytosol] + H+ [cytosol] + D Leucine [cytosol] + Phosphate [cytosol]

16. D lysine transport via ABC system  periplasm
   ATP [cytosol] + H2O [cytosol] + D-Lysine [periplasm] => ADP [cytosol] + H+ [cytosol] + D-Lysine [cytosol] + Phosphate [cytosol]
   Genes: G_fig_222_273_peg_3384 [fig_222_273_peg_3384] or G_fig_222_273_peg_4274 [fig_222_273_peg_4274] or (G_fig_222_273_peg_2839 [fig_222_273_peg_2839] and G_fig_222_273_peg_4580 [fig_222_273_peg_4580])

17. Dimethyl sulfone transport via ABC system  periplasm
   ATP [cytosol] + Dimethyl sulfone [periplasm] + H2O [cytosol] => ADP [cytosol] + Dimethyl sulfone [cytosol] + H+ [cytosol] + Phosphate [cytosol]
   Genes: (G_fig_222_273_peg_2737 [fig_222_273_peg_2737] and G_fig_222_273_peg_2738 [fig_222_273_peg_2738] and G_fig_222_273_peg_2740 [fig_222_273_peg_2740]) or (G_fig_222_273_peg_2921 [fig_222_273_peg_2921] and G_fig_222_273_peg_361 [fig_222_273_peg_361] and G_fig_222_273_peg_368 [fig_222_273_peg_368])

18. D Ornithine transport via ABC system  periplasm
   ATP [cytosol] + H2O [cytosol] + D-Ornithine [periplasm] => ADP [cytosol] + H+ [cytosol] + D-Ornithine [cytosol] + Phosphate [cytosol]
   Genes: G_fig_222_273_peg_2839 [fig_222_273_peg_2839] and G_fig_222_273_peg_4580 [fig_222_273_peg_4580]

19. D valine transport via ABC system  periplasm
   ATP [cytosol] + H2O [cytosol] + D Valine [periplasm] => ADP [cytosol] + H+ [cytosol] + Phosphate [cytosol] + D Valine [cytosol]
   Genes: G_fig_222_273_peg_3964 [fig_222_273_peg_3964] and G_fig_222_273_peg_3965 [fig_222_273_peg_3965] and G_fig_222_273_peg_3966 [fig_222_273_peg_3966] and G_fig_222_273_peg_4288 [fig_222_273_peg_4288] and G_fig_222_273_peg_5582 [fig_222_273_peg_5582]

20. L ectoine transport via ABC system  periplasm
   ATP [cytosol] + L Ectoine [periplasm] + H2O [cytosol] => ADP [cytosol] + L Ectoine [cytosol] + H+ [cytosol] + Phosphate [cytosol]
   Genes: G_fig_222_273_peg_3943 [fig_222_273_peg_3943] and G_fig_222_273_peg_3944 [fig_222_273_peg_3944] and G_fig_222_273_peg_3945 [fig_222_273_peg_3945] and G_fig_222_273_peg_3946 [fig_222_273_peg_3946]

21. L Glycinylglutamine  Gly Gln  transport via ABC system  periplasm
   ATP [cytosol] + L glycinylglutamine [periplasm] + H2O [cytosol] => ADP [cytosol] + L glycinylglutamine [cytosol] + H+ [cytosol] + Phosphate [cytosol]
   Genes: (G_fig_222_273_peg_1066 [fig_222_273_peg_1066] and G_fig_222_273_peg_1198 [fig_222_273_peg_1198] and G_fig_222_273_peg_2532 [fig_222_273_peg_2532] and G_fig_222_273_peg_4558 [fig_222_273_peg_4558]) or (G_fig_222_273_peg_1066 [fig_222_273_peg_1066] and G_fig_222_273_peg_1198 [fig_222_273_peg_1198] and G_fig_222_273_peg_2182 [fig_222_273_peg_2182] and G_fig_222_273_peg_2532 [fig_222_273_peg_2532] and G_fig_222_273_peg_4558 [fig_222_273_peg_4558])

22. L Glycinylglutamate  Gly Glu  transport via ABC system  periplasm
   ATP [cytosol] + L glycinylglutamate [periplasm] + H2O [cytosol] => ADP [cytosol] + L glycinylglutamate [cytosol] + H+ [cytosol] + Phosphate [cytosol]
   Genes: (G_fig_222_273_peg_1066 [fig_222_273_peg_1066] and G_fig_222_273_peg_1198 [fig_222_273_peg_1198] and G_fig_222_273_peg_2532 [fig_222_273_peg_2532] and G_fig_222_273_peg_4558 [fig_222_273_peg_4558]) or (G_fig_222_273_peg_1066 [fig_222_273_peg_1066] and G_fig_222_273_peg_1198 [fig_222_273_peg_1198] and G_fig_222_273_peg_2182 [fig_222_273_peg_2182] and G_fig_222_273_peg_2532 [fig_222_273_peg_2532] and G_fig_222_273_peg_4558 [fig_222_273_peg_4558])

23. L Glycinilglycine  Gly Gly  transport via ABC system  periplasm
   ATP [cytosol] + Glycylglycine [periplasm] + H2O [cytosol] => ADP [cytosol] + Glycylglycine [cytosol] + H+ [cytosol] + Phosphate [cytosol]
   Genes: (G_fig_222_273_peg_1066 [fig_222_273_peg_1066] and G_fig_222_273_peg_1198 [fig_222_273_peg_1198] and G_fig_222_273_peg_2532 [fig_222_273_peg_2532] and G_fig_222_273_peg_4558 [fig_222_273_peg_4558]) or (G_fig_222_273_peg_1066 [fig_222_273_peg_1066] and G_fig_222_273_peg_1198 [fig_222_273_peg_1198] and G_fig_222_273_peg_2182 [fig_222_273_peg_2182] and G_fig_222_273_peg_2532 [fig_222_273_peg_2532] and G_fig_222_273_peg_4558 [fig_222_273_peg_4558])

24. L Glycinylmethionine  Gly Met  transport via ABC system  periplasm
   ATP [cytosol] + L Glycinylmethionine [periplasm] + H2O [cytosol] => ADP [cytosol] + L Glycinylmethionine [cytosol] + H+ [cytosol] + Phosphate [cytosol]
   Genes: (G_fig_222_273_peg_1066 [fig_222_273_peg_1066] and G_fig_222_273_peg_1198 [fig_222_273_peg_1198] and G_fig_222_273_peg_2532 [fig_222_273_peg_2532] and G_fig_222_273_peg_4558 [fig_222_273_peg_4558]) or (G_fig_222_273_peg_1066 [fig_222_273_peg_1066] and G_fig_222_273_peg_1198 [fig_222_273_peg_1198] and G_fig_222_273_peg_2182 [fig_222_273_peg_2182] and G_fig_222_273_peg_2532 [fig_222_273_peg_2532] and G_fig_222_273_peg_4558 [fig_222_273_peg_4558])

25. L Glycinilphenylalanin  Gly Phe  transport via ABC system  periplasm
   ATP [cytosol] + Glycylphenylalanine [periplasm] + H2O [cytosol] => ADP [cytosol] + Glycylphenylalanine [cytosol] + H+ [cytosol] + Phosphate [cytosol]
   Genes: (G_fig_222_273_peg_1066 [fig_222_273_peg_1066] and G_fig_222_273_peg_1198 [fig_222_273_peg_1198] and G_fig_222_273_peg_2532 [fig_222_273_peg_2532] and G_fig_222_273_peg_4558 [fig_222_273_peg_4558]) or (G_fig_222_273_peg_1066 [fig_222_273_peg_1066] and G_fig_222_273_peg_1198 [fig_222_273_peg_1198] and G_fig_222_273_peg_2182 [fig_222_273_peg_2182] and G_fig_222_273_peg_2532 [fig_222_273_peg_2532] and G_fig_222_273_peg_4558 [fig_222_273_peg_4558])

26. L Glycinylserine  Gly Ser  transport via ABC system  periplasm
   ATP [cytosol] + L glycinylserine [periplasm] + H2O [cytosol] => ADP [cytosol] + L glycinylserine [cytosol] + H+ [cytosol] + Phosphate [cytosol]
   Genes: (G_fig_222_273_peg_1066 [fig_222_273_peg_1066] and G_fig_222_273_peg_1198 [fig_222_273_peg_1198] and G_fig_222_273_peg_2532 [fig_222_273_peg_2532] and G_fig_222_273_peg_4558 [fig_222_273_peg_4558]) or (G_fig_222_273_peg_1066 [fig_222_273_peg_1066] and G_fig_222_273_peg_1198 [fig_222_273_peg_1198] and G_fig_222_273_peg_2182 [fig_222_273_peg_2182] and G_fig_222_273_peg_2532 [fig_222_273_peg_2532] and G_fig_222_273_peg_4558 [fig_222_273_peg_4558])

27. L Histidinylglycine  His Gly  transport via ABC system  periplasm
   ATP [cytosol] + H2O [cytosol] + L histidinylglycine [periplasm] => ADP [cytosol] + H+ [cytosol] + L histidinylglycine [cytosol] + Phosphate [cytosol]
   Genes: (G_fig_222_273_peg_1066 [fig_222_273_peg_1066] and G_fig_222_273_peg_1198 [fig_222_273_peg_1198] and G_fig_222_273_peg_2532 [fig_222_273_peg_2532] and G_fig_222_273_peg_4558 [fig_222_273_peg_4558]) or (G_fig_222_273_peg_1066 [fig_222_273_peg_1066] and G_fig_222_273_peg_1198 [fig_222_273_peg_1198] and G_fig_222_273_peg_2182 [fig_222_273_peg_2182] and G_fig_222_273_peg_2532 [fig_222_273_peg_2532] and G_fig_222_273_peg_4558 [fig_222_273_peg_4558])

28. L Histidinylhistidine  His His  transport via ABC system  periplasm
   ATP [cytosol] + H2O [cytosol] + L histidinylhistidine [periplasm] => ADP [cytosol] + H+ [cytosol] + L histidinylhistidine [cytosol] + Phosphate [cytosol]
   Genes: (G_fig_222_273_peg_1066 [fig_222_273_peg_1066] and G_fig_222_273_peg_1198 [fig_222_273_peg_1198] and G_fig_222_273_peg_2532 [fig_222_273_peg_2532] and G_fig_222_273_peg_4558 [fig_222_273_peg_4558]) or (G_fig_222_273_peg_1066 [fig_222_273_peg_1066] and G_fig_222_273_peg_1198 [fig_222_273_peg_1198] and G_fig_222_273_peg_2182 [fig_222_273_peg_2182] and G_fig_222_273_peg_2532 [fig_222_273_peg_2532] and G_fig_222_273_peg_4558 [fig_222_273_peg_4558])

29. L leucylleucine  leuleu  transport via ABC system  periplasm
   ATP [cytosol] + H2O [cytosol] + Leucylleucine [periplasm] => ADP [cytosol] + H+ [cytosol] + Leucylleucine [cytosol] + Phosphate [cytosol]
   Genes: (G_fig_222_273_peg_1066 [fig_222_273_peg_1066] and G_fig_222_273_peg_1198 [fig_222_273_peg_1198] and G_fig_222_273_peg_2532 [fig_222_273_peg_2532] and G_fig_222_273_peg_4558 [fig_222_273_peg_4558]) or (G_fig_222_273_peg_1066 [fig_222_273_peg_1066] and G_fig_222_273_peg_1198 [fig_222_273_peg_1198] and G_fig_222_273_peg_2182 [fig_222_273_peg_2182] and G_fig_222_273_peg_2532 [fig_222_273_peg_2532] and G_fig_222_273_peg_4558 [fig_222_273_peg_4558])

30. Phenylacetaldehyde transport via ABC system  periplasm
   ATP [cytosol] + H2O [cytosol] + Phenylacetaldehyde [periplasm] => ADP [cytosol] + H+ [cytosol] + Phenylacetaldehyde [cytosol] + Phosphate [cytosol]
   Genes: G_fig_222_273_peg_5012 [fig_222_273_peg_5012]

31. Phenyl ethylamine transport via ABC system  periplasm
   ATP [cytosol] + H2O [cytosol] + Phenethylamine [periplasm] => ADP [cytosol] + H+ [cytosol] + Phenethylamine [cytosol] + Phosphate [cytosol]
   Genes: G_fig_222_273_peg_5012 [fig_222_273_peg_5012]

32. Siroheme transport via ABC system  periplasm to cytosol
   ATP [cytosol] + H2O [cytosol] + Siroheme [periplasm] => ADP [cytosol] + H+ [cytosol] + Phosphate [cytosol] + Siroheme [cytosol]
   Genes: G_fig_222_273_peg_5032 [fig_222_273_peg_5032] and G_fig_222_273_peg_5033 [fig_222_273_peg_5033] and G_fig_222_273_peg_5034 [fig_222_273_peg_5034]

33. Urea transport via ABC system (periplasm)
   ATP [cytosol] + H2O [cytosol] + Urea [periplasm] => ADP [cytosol] + H+ [cytosol] + Phosphate [cytosol] + Urea [cytosol]
   Genes: (G_fig_222_273_peg_3408 [fig_222_273_peg_3408] and G_fig_222_273_peg_5286 [fig_222_273_peg_5286] and G_fig_222_273_peg_821 [fig_222_273_peg_821]) or (G_fig_222_273_peg_5017 [fig_222_273_peg_5017] and G_fig_222_273_peg_5019 [fig_222_273_peg_5019] and G_fig_222_273_peg_5020 [fig_222_273_peg_5020] and G_fig_222_273_peg_5021 [fig_222_273_peg_5021] and G_fig_222_273_peg_5022 [fig_222_273_peg_5022])

34. Pentanesulfonate transport via ABC system  periplasm
   ATP [cytosol] + H2O [cytosol] + Pentanesulfonate [periplasm] => ADP [cytosol] + H+ [cytosol] + Pentanesulfonate [cytosol] + Phosphate [cytosol]
   Genes: (G_fig_222_273_peg_2737 [fig_222_273_peg_2737] and G_fig_222_273_peg_2738 [fig_222_273_peg_2738] and G_fig_222_273_peg_2740 [fig_222_273_peg_2740]) or (G_fig_222_273_peg_2921 [fig_222_273_peg_2921] and G_fig_222_273_peg_361 [fig_222_273_peg_361] and G_fig_222_273_peg_368 [fig_222_273_peg_368])